glycolysis IV (plant cytosol) in an organism or community that the file does not name
Subsystem of Rectum.out.p_ctg.gfa.seq.fa.len.circular.fa.090 (ParkinsonLab/ChickenGIT_modeling), a genome-scale metabolic model of an organism or community that the file does not name. It holds 37 reactions and 9 genes.

1. 2-phospho-D-glycerate hydro-lyase (phosphoenolpyruvate-forming) (rxn00459_c0), EC 4.2.1.11
   2-Phospho-D-glycerate <=> H2O + Phosphoenolpyruvate  (cytosol)
   Genes: Rectum_out_p_ctg_gfa_seq_fa_len_circular_1266327_1265062
   KEGG R00658; MetaNetX MNXR97932

2. ATP:pyruvate 2-O-phosphotransferase (rxn00148_c0), EC 2.7.1.40
   H+ + ADP + Phosphoenolpyruvate => ATP + Pyruvate  (cytosol)
   Genes: Rectum_out_p_ctg_gfa_seq_fa_len_circular_1127539_1126178
   KEGG R00200; MetaNetX MNXR103371

3. GTP:pyruvate 2-O-phosphotransferase (rxn00304_c0), EC 2.7.1.40
   H+ + Phosphoenolpyruvate + GDP => Pyruvate + GTP  (cytosol)
   Genes: Rectum_out_p_ctg_gfa_seq_fa_len_circular_1127539_1126178
   KEGG R00430; MetaNetX MNXR100460

4. CTP:pyruvate 2-O-phosphotransferase (rxn00411_c0), EC 2.7.1.40
   H+ + Phosphoenolpyruvate + CDP => Pyruvate + CTP  (cytosol)
   Genes: Rectum_out_p_ctg_gfa_seq_fa_len_circular_1127539_1126178
   KEGG R00572; MetaNetX MNXR103373

5. CTP:D-fructose-6-phosphate 1-phosphotransferase (rxn00554_c0), EC 2.7.1.11
   CTP + D-fructose-6-phosphate => H+ + CDP + D-fructose-1,6-bisphosphate  (cytosol)
   Genes: Rectum_out_p_ctg_gfa_seq_fa_len_circular_1024704_1023571
   KEGG R00767; MetaNetX MNXR106674

6. D-fructose-1,6-bisphosphate D-glyceraldehyde-3-phosphate-lyase (glycerone-phosphate-forming) (rxn00786_c0), EC 4.1.2.13, 4.1.2.7
   D-fructose-1,6-bisphosphate <=> Glycerone-phosphate + Glyceraldehyde3-phosphate  (cytosol)
   Genes: Rectum_out_p_ctg_gfa_seq_fa_len_circular_1010581_1009661
   KEGG R01068; MetaNetX MNXR99459

7. D-glyceraldehyde-3-phosphate aldose-ketose-isomerase (rxn00747_c0), EC 5.3.1.1
   Glyceraldehyde3-phosphate <=> Glycerone-phosphate  (cytosol)
   Genes: Rectum_out_p_ctg_gfa_seq_fa_len_circular_1269661_1268918
   KEGG R01015; MetaNetX MNXR104918

8. Sedoheptulose 1,7-bisphosphate D-glyceraldehyde-3-phosphate-lyase (rxn01334_c0), EC 4.1.2.13, 4.1.2.7
   Sedoheptulose 1,7-bisphosphate <=> Glycerone-phosphate + D-Erythrose4-phosphate  (cytosol)
   Genes: Rectum_out_p_ctg_gfa_seq_fa_len_circular_1010581_1009661
   KEGG R01829; MetaNetX MNXR99461

9. D-Fructose 1-phosphate D-glyceraldehyde-3-phosphate-lyase (rxn01870_c0), EC 4.1.2.13, 4.1.2.7
   D-fructose-1-phosphate <=> Glycerone-phosphate + D-Glyceraldehyde  (cytosol)
   Genes: Rectum_out_p_ctg_gfa_seq_fa_len_circular_1010581_1009661
   KEGG R02568; MetaNetX MNXR99460

10. beta-D-fructose-1,6-bisphosphate D-glyceraldehyde-3-phosphate-lyase (glycerone-phosphate-forming) (rxn15116_c0), EC 4.1.2.13, 4.1.2.7
   1,6-di-O-phosphonato-beta-D-fructofuranose <=> Glycerone-phosphate + Glyceraldehyde3-phosphate  (cytosol)
   Genes: Rectum_out_p_ctg_gfa_seq_fa_len_circular_1010581_1009661

11. D-glyceraldehyde 3-phosphate:NADP+ oxidoreductase (rxn00779_c0), EC 1.2.1.9
   H2O + NADP + Glyceraldehyde3-phosphate => 2 H+ + NADPH + 3-Phosphoglycerate  (cytosol)
   Genes: Rectum_out_p_ctg_gfa_seq_fa_len_circular_923390_924805
   KEGG R01058; MetaNetX MNXR106811

12. ATP:3-phospho-D-glycerate 1-phosphotransferase (rxn01100_c0), EC 2.7.2.3
   ATP + 3-Phosphoglycerate <=> ADP + 1,3-Bisphospho-D-glycerate  (cytosol)
   Genes: Rectum_out_p_ctg_gfa_seq_fa_len_circular_1270989_1269754
   KEGG R01512; MetaNetX MNXR102538

13. D-Glyceraldehyde-3-phosphate:NAD+ oxidoreductase(phosphorylating) (rxn00781_c0), EC 1.2.1.12
   Phosphate + NAD + Glyceraldehyde3-phosphate <=> H+ + NADH + 1,3-Bisphospho-D-glycerate  (cytosol)
   Genes: Rectum_out_p_ctg_gfa_seq_fa_len_circular_1272354_1271356
   KEGG R01061; MetaNetX MNXR100040

14. 2-Phospho-D-glycerate 2,3-phosphomutase (rxn01106_c0), EC 5.4.2.12
   2-Phospho-D-glycerate <=> 3-Phosphoglycerate  (cytosol)
   Genes: Rectum_out_p_ctg_gfa_seq_fa_len_circular_1268747_1267248
   KEGG R01518; MetaNetX MNXR102547

15. CTP:Sedoheptulose 7-phosphate 1-phosphotransferase (rxn01346_c0), EC 2.7.1.11
   CTP + Sedoheptulose7-phosphate => H+ + CDP + Sedoheptulose 1,7-bisphosphate  (cytosol)
   Genes: Rectum_out_p_ctg_gfa_seq_fa_len_circular_1024704_1023571

16. CTP:D-Tagatose 6-phosphate 1-phosphotransferase (rxn02315_c0), EC 2.7.1.11
   CTP + D-Tagatose 6-phosphate => H+ + CDP + D-Tagatose 1,6-biphosphate  (cytosol)
   Genes: Rectum_out_p_ctg_gfa_seq_fa_len_circular_1024704_1023571
   KEGG R03237; MetaNetX MNXR108039

17. CTP:D-fructose-6-phosphate 1-phosphotransferase (rxn15063_c0), EC 2.7.1.11
   CTP + 6-O-phosphonato-beta-D-fructofuranose => H+ + CDP + 1,6-di-O-phosphonato-beta-D-fructofuranose  (cytosol)
   Genes: Rectum_out_p_ctg_gfa_seq_fa_len_circular_1024704_1023571

18. UTP:pyruvate 2-O-phosphotransferase (rxn00460_c0), EC 2.7.1.40
   H+ + UDP + Phosphoenolpyruvate => Pyruvate + UTP  (cytosol)
   Genes: Rectum_out_p_ctg_gfa_seq_fa_len_circular_1127539_1126178
   KEGG R00659; MetaNetX MNXR103372

19. UTP:D-fructose-6-phosphate 1-phosphotransferase (rxn00556_c0), EC 2.7.1.11
   UTP + D-fructose-6-phosphate => H+ + UDP + D-fructose-1,6-bisphosphate  (cytosol)
   Genes: Rectum_out_p_ctg_gfa_seq_fa_len_circular_1024704_1023571
   KEGG R00769; MetaNetX MNXR106676

20. UTP:Sedoheptulose 7-phosphate 1-phosphotransferase (rxn01347_c0), EC 2.7.1.11
   UTP + Sedoheptulose7-phosphate => H+ + UDP + Sedoheptulose 1,7-bisphosphate  (cytosol)
   Genes: Rectum_out_p_ctg_gfa_seq_fa_len_circular_1024704_1023571

21. UTP:D-Tagatose 6-phosphate 1-phosphotransferase (rxn02316_c0), EC 2.7.1.11
   UTP + D-Tagatose 6-phosphate => H+ + UDP + D-Tagatose 1,6-biphosphate  (cytosol)
   Genes: Rectum_out_p_ctg_gfa_seq_fa_len_circular_1024704_1023571
   KEGG R03238; MetaNetX MNXR108040

22. UTP:D-fructose-6-phosphate 1-phosphotransferase (rxn15065_c0), EC 2.7.1.11
   UTP + 6-O-phosphonato-beta-D-fructofuranose => H+ + UDP + 1,6-di-O-phosphonato-beta-D-fructofuranose  (cytosol)
   Genes: Rectum_out_p_ctg_gfa_seq_fa_len_circular_1024704_1023571

23. ITP:pyruvate 2-O-phosphotransferase (rxn00517_c0), EC 2.7.1.40
   H+ + Phosphoenolpyruvate + IDP => Pyruvate + ITP  (cytosol)
   Genes: Rectum_out_p_ctg_gfa_seq_fa_len_circular_1127539_1126178
   KEGG R00724; MetaNetX MNXR103374

24. ITP:D-fructose-6-phosphate 1-phosphotransferase (rxn00557_c0), EC 2.7.1.11
   ITP + D-fructose-6-phosphate => H+ + IDP + D-fructose-1,6-bisphosphate  (cytosol)
   Genes: Rectum_out_p_ctg_gfa_seq_fa_len_circular_1024704_1023571
   KEGG R00770; MetaNetX MNXR106677

25. ITP:Sedoheptulose 7-phosphate 1-phosphotransferase (rxn01348_c0), EC 2.7.1.11
   ITP + Sedoheptulose7-phosphate => H+ + IDP + Sedoheptulose 1,7-bisphosphate  (cytosol)
   Genes: Rectum_out_p_ctg_gfa_seq_fa_len_circular_1024704_1023571

26. ITP:D-Tagatose 6-phosphate 1-phosphotransferase (rxn02317_c0), EC 2.7.1.11
   ITP + D-Tagatose 6-phosphate => H+ + IDP + D-Tagatose 1,6-biphosphate  (cytosol)
   Genes: Rectum_out_p_ctg_gfa_seq_fa_len_circular_1024704_1023571
   KEGG R03239; MetaNetX MNXR108041

27. ITP:D-fructose-6-phosphate 1-phosphotransferase (rxn15066_c0), EC 2.7.1.11
   ITP + 6-O-phosphonato-beta-D-fructofuranose => H+ + IDP + 1,6-di-O-phosphonato-beta-D-fructofuranose  (cytosol)
   Genes: Rectum_out_p_ctg_gfa_seq_fa_len_circular_1024704_1023571

28. dATP:pyruvate 2-O-phosphotransferase (rxn00840_c0), EC 2.7.1.40
   H+ + Phosphoenolpyruvate + dADP => Pyruvate + dATP  (cytosol)
   Genes: Rectum_out_p_ctg_gfa_seq_fa_len_circular_1127539_1126178
   KEGG R01138; MetaNetX MNXR97145

29. dGTP:pyruvate 2-O-phosphotransferase (rxn01354_c0), EC 2.7.1.40
   H+ + Phosphoenolpyruvate + dGDP => Pyruvate + dGTP  (cytosol)
   Genes: Rectum_out_p_ctg_gfa_seq_fa_len_circular_1127539_1126178
   KEGG R01858; MetaNetX MNXR95613

30. NTP:pyruvate O2-phosphotransferase (rxn01667_c0), EC 2.7.1.40
   H+ + Phosphoenolpyruvate + NDP => Pyruvate + NTP  (cytosol)
   Genes: Rectum_out_p_ctg_gfa_seq_fa_len_circular_1127539_1126178
   KEGG R02320; MetaNetX MNXR107441

31. ATP:D-fructose-6-phosphate 1-phosphotransferase (rxn00545_c0), EC 2.7.1.11
   ATP + D-fructose-6-phosphate => H+ + ADP + D-fructose-1,6-bisphosphate  (cytosol)
   Genes: Rectum_out_p_ctg_gfa_seq_fa_len_circular_1024704_1023571
   KEGG R00756; MetaNetX MNXR106666

32. diphosphate:D-fructose-6-phosphate 1-phosphotransferase (rxn00551_c0), EC 2.7.1.90
   PPi + D-fructose-6-phosphate => Phosphate + H+ + D-fructose-1,6-bisphosphate  (cytosol)
   Genes: Rectum_out_p_ctg_gfa_seq_fa_len_circular_1024704_1023571
   KEGG R00764; MetaNetX MNXR106672

33. ATP:Sedoheptulose 7-phosphate 1-phosphotransferase (rxn01343_c0), EC 2.7.1.11
   ATP + Sedoheptulose7-phosphate => H+ + ADP + Sedoheptulose 1,7-bisphosphate  (cytosol)
   Genes: Rectum_out_p_ctg_gfa_seq_fa_len_circular_1024704_1023571
   KEGG R01843; MetaNetX MNXR102510

34. ATP:D-tagatose-6-phosphate 1-phosphotransferase (rxn02314_c0), EC 2.7.1.11
   ATP + D-Tagatose 6-phosphate => H+ + ADP + D-Tagatose 1,6-biphosphate  (cytosol)
   Genes: Rectum_out_p_ctg_gfa_seq_fa_len_circular_1024704_1023571
   KEGG R03236; MetaNetX MNXR102509

35. 3-Phospho-D-erythronate hydro-lyase (rxn02936_c0), EC 4.2.1.11
   3-Phospho-D-erythronate <=> H2O + Phosphoenol-4-deoxy-3-tetrulosonate  (cytosol)
   Genes: Rectum_out_p_ctg_gfa_seq_fa_len_circular_1266327_1265062
   KEGG R04206; MetaNetX MNXR108733

36. diphosphate:beta-D-fructose-6-phosphate 1-phosphotransferase (rxn15298_c0), EC 2.7.1.90
   PPi + 6-O-phosphonato-beta-D-fructofuranose => Phosphate + H+ + 1,6-di-O-phosphonato-beta-D-fructofuranose  (cytosol)
   Genes: Rectum_out_p_ctg_gfa_seq_fa_len_circular_1024704_1023571

37. ATP:D-fructose-6-phosphate 1-phosphotransferase (rxn15493_c0), EC 2.7.1.11
   ATP + 6-O-phosphonato-beta-D-fructofuranose => H+ + ADP + 1,6-di-O-phosphonato-beta-D-fructofuranose  (cytosol)
   Genes: Rectum_out_p_ctg_gfa_seq_fa_len_circular_1024704_1023571

Genes: Rectum_out_p_ctg_gfa_seq_fa_len_circular_1127539_1126178, Rectum_out_p_ctg_gfa_seq_fa_len_circular_1266327_1265062, Rectum_out_p_ctg_gfa_seq_fa_len_circular_1024704_1023571, Rectum_out_p_ctg_gfa_seq_fa_len_circular_1269661_1268918, Rectum_out_p_ctg_gfa_seq_fa_len_circular_923390_924805, Rectum_out_p_ctg_gfa_seq_fa_len_circular_1272354_1271356, Rectum_out_p_ctg_gfa_seq_fa_len_circular_1010581_1009661, Rectum_out_p_ctg_gfa_seq_fa_len_circular_1270989_1269754, Rectum_out_p_ctg_gfa_seq_fa_len_circular_1268747_1267248